Lactobacillus mucosae strain KHPC15 (Tjmoutinho/Lactobacillus): Tryptophan metabolism
Organism: Limosilactobacillus mucosae
3 reactions and 2 genes.
The model file names no subsystems; reactions are grouped by the subsystem or pathway that their identifiers have in BiGG, VMH, KEGG or MetaCyc, so a group may be only a fragment of its pathway.

- H2O + NADP + 5-(2'-Formylethyl)-4,6-dihydroxypicolinate ⇌ NADPH + 2 H+ + 5-(2'-Carboxyethyl)-4,6-dihydroxypicolinate in the cytosol. rxn03366 (EC 1.2.1.-), encoded by 97478_._22_._peg_._571.
- H2O + NAD + 5-(2'-Formylethyl)-4,6-dihydroxypicolinate ⇌ NADH + 2 H+ + 5-(2'-Carboxyethyl)-4,6-dihydroxypicolinate in the cytosol. rxn03365 (EC 1.2.1.-), encoded by 97478_._22_._peg_._571.
- H2O + Indole-3-acetamide → NH3 + Indoleacetate in the cytosol. Indole-3-acetamide amidohydrolase (EC 3.5.1.4), encoded by 97478_._22_._peg_._474.

Genes: 97478_._22_._peg_._571, 97478_._22_._peg_._474